Pathway: Pyrimidine metabolism - Chlamydia trachomatis L2c
KEGG pathway cto00240
Organism: Chlamydia trachomatis L2c (Prokaryotes > Bacteria > Chlamydiota > Chlamydia)
The steps and any description are KEGG's general ones. This genome's genes are matched to them by orthology.
Class: Metabolism > Nucleotide metabolism

[Pyrimidine ribonucleotide biosynthesis, UMP => UDP/UTP,CDP/CTP (module M00052, complete in this genome)]
(1) UMP <=> UDP. ATP + UMP <=> ADP + UDP (R00158, EC 2.7.4.22). Catalysed by uridylate kinase: pyrH (CTL2C_616).
(2) UDP <=> UTP. ATP + UDP <=> ADP + UTP (R00156, EC 2.7.4.6). Catalysed by nucleoside-diphosphate kinase: CTL2C_739.
(3) UTP => CTP. ATP + UTP + Ammonia <=> ADP + Orthophosphate + CTP (R00571, EC 6.3.4.2). Catalysed by CTP synthase: pyrG (CTL2C_579). Alternatively: ATP + UTP + L-Glutamine + H2O <=> ADP + Orthophosphate + CTP + L-Glutamate (R00573, EC 6.3.4.2). Catalysed by CTP synthase: pyrG.
(4) CTP <=> CDP. ATP + CDP <=> ADP + CTP (R00570, EC 2.7.4.6). Catalysed by nucleoside-diphosphate kinase: CTL2C_739.

[Deoxyribonucleotide biosynthesis, ADP/GDP/CDP/UDP => dATP/dGTP/dCTP/dUTP (module M00053, complete in this genome)]
(1) ADP => dADP. dADP + Thioredoxin disulfide + H2O <=> Thioredoxin + ADP (R02017, EC 1.17.4.1). Catalysed by ribonucleoside-diphosphate reductase alpha chain: CTL2C_192; ribonucleoside-diphosphate reductase beta chain: CTL2C_236.
(2) dADP => dATP. ATP + dADP <=> ADP + dATP (R01137, EC 2.7.4.6). Catalysed by nucleoside-diphosphate kinase: CTL2C_739.
(3) New starting compound: GDP => dGDP. dGDP + Thioredoxin disulfide + H2O <=> GDP + Thioredoxin (R02019, EC 1.17.4.1). Catalysed by ribonucleoside-diphosphate reductase alpha chain: CTL2C_192; ribonucleoside-diphosphate reductase beta chain: CTL2C_236.
(4) dGDP => dGTP. ATP + dGDP <=> ADP + dGTP (R01857, EC 2.7.4.6). Catalysed by nucleoside-diphosphate kinase: CTL2C_739.
(5) New starting compound: CDP => dCDP. dCDP + Thioredoxin disulfide + H2O <=> Thioredoxin + CDP (R02024, EC 1.17.4.1). Catalysed by ribonucleoside-diphosphate reductase alpha chain: CTL2C_192; ribonucleoside-diphosphate reductase beta chain: CTL2C_236.
(6) dCDP <=> dCTP. ATP + dCDP <=> ADP + dCTP (R02326, EC 2.7.4.6). Catalysed by nucleoside-diphosphate kinase: CTL2C_739.
(7) New starting compound: UDP => dUDP. dUDP + Thioredoxin disulfide + H2O <=> Thioredoxin + UDP (R02018, EC 1.17.4.1). Catalysed by ribonucleoside-diphosphate reductase alpha chain: CTL2C_192; ribonucleoside-diphosphate reductase beta chain: CTL2C_236.
(8) dUDP <=> dUTP. ATP + dUDP <=> ADP + dUTP (R02331, EC 2.7.4.6). Catalysed by nucleoside-diphosphate kinase: CTL2C_739.

[Pyrimidine deoxyribonucleotide biosynthesis, UDP => dTTP (module M00938, partly present)]
(1) UDP => dUDP. Reaction R02018 (CTL2C_192, CTL2C_236), as in step 7 of module M00053.
(2) dUDP <=> dUTP. Reaction R02331 (CTL2C_739), as in step 8 of module M00053.
(3) dUTP => dUMP. dUTP + H2O <=> dUMP + Diphosphate (R02100, EC 3.6.1.23). Catalysed by dUTP diphosphatase: CTL2C_531.
(4) dUMP => dTMP. Reaction R02101 or R06613. No gene is listed for this step.
(5) dTMP => dTDP. ATP + dTMP <=> ADP + dTDP (R02094, EC 2.7.4.9). Catalysed by dTMP kinase: tmk (CTL2C_512).
(6) dTDP <=> dTTP. ATP + dTDP <=> ADP + dTTP (R02093, EC 2.7.4.6). Catalysed by nucleoside-diphosphate kinase: CTL2C_739.

[Further reactions]
* UMP => Uridine. UMP + H2O <=> Uridine + Orthophosphate (R00963, EC 3.1.3.5). Catalysed by 5'/3'-nucleotidase: surE (CTL2C_890).
* dUMP => dUDP. ATP + dUMP <=> ADP + dUDP (R02098, EC 2.7.4.9). Catalysed by dTMP kinase: tmk.
* dUMP => Deoxyuridine. dUMP + H2O <=> Deoxyuridine + Orthophosphate (R02102, EC 3.1.3.5). Catalysed by 5'/3'-nucleotidase: surE.
* dTMP => Thymidine. dTMP + H2O <=> Thymidine + Orthophosphate (R01569, EC 3.1.3.5). Catalysed by 5'/3'-nucleotidase: surE.
* dTTP => dTMP. dTTP + H2O <=> dTMP + Diphosphate (R11323, EC 3.6.1.-). Catalysed by nucleoside triphosphate pyrophosphatase: maf (CTL2C_59).
* UTP => UMP. UTP + H2O <=> UMP + Diphosphate (R00662, EC 3.6.1.-). Catalysed by nucleoside triphosphate pyrophosphatase: maf.
* CTP => CMP. CTP + H2O <=> CMP + Diphosphate (R00515, EC 3.6.1.-). Catalysed by nucleoside triphosphate pyrophosphatase: maf.
* CMP => Cytidine. CMP + H2O <=> Cytidine + Orthophosphate (R00511, EC 3.1.3.5). Catalysed by 5'/3'-nucleotidase: surE.
* CMP <=> CDP. ATP + CMP <=> ADP + CDP (R00512, EC 2.7.4.25). Catalysed by CMP/dCMP kinase: cmk (CTL2C_633).
* dCMP => Deoxycytidine. dCMP + H2O <=> Deoxycytidine + Orthophosphate (R01664, EC 3.1.3.5). Catalysed by 5'/3'-nucleotidase: surE.
* dCMP <=> dCDP. ATP + dCMP <=> ADP + dCDP (R01665, EC 2.7.4.25). Catalysed by CMP/dCMP kinase: cmk.
* 2'-Deoxy-5-hydroxymethylcytidine-5'-diphosphate => 2'-Deoxy-5-hydroxymethylcytidine-5'-triphosphate. 2'-Deoxy-5-hydroxymethylcytidine-5'-diphosphate + ATP <=> 2'-Deoxy-5-hydroxymethylcytidine-5'-triphosphate + ADP (R00139, EC 2.7.4.6). Catalysed by nucleoside-diphosphate kinase: CTL2C_739.
* dCTP => dUTP. dCTP + H2O <=> dUTP + Ammonia (R02325, EC 3.5.4.13). Catalysed by dCTP deaminase: dcd (CTL2C_867).
* 3'-UMP => Uridine. 3'-UMP + H2O <=> Uridine + Orthophosphate (R01877, EC 3.1.3.6). Catalysed by 5'/3'-nucleotidase: surE.
* 3'-CMP => Cytidine. 3'-CMP + H2O <=> Cytidine + Orthophosphate (R02370, EC 3.1.3.6). Catalysed by 5'/3'-nucleotidase: surE.

[Modules complete in this genome]
* Pyrimidine ribonucleotide biosynthesis, UMP => UDP/UTP,CDP/CTP (M00052)
* Deoxyribonucleotide biosynthesis, ADP/GDP/CDP/UDP => dATP/dGTP/dCTP/dUTP (M00053)
